Chlorocyclohexane and chlorobenzene degradation - Mycobacterium tuberculosis CCDC5079
KEGG pathway mtur00361
Organism: Mycobacterium tuberculosis CCDC5079 (Prokaryotes > Bacteria > Actinomycetota > Mycobacterium)
Projected from a reference pathway through KEGG orthologs, so not all of it need apply to this organism.
Class: Metabolism > Xenobiotics biodegradation and metabolism

Reactions
* 1,3,4,6-Tetrachloro-1,4-cyclohexadiene => 2,4,5-Trichloro-2,5-cyclohexadiene-1-ol. 1,3,4,6-Tetrachloro-1,4-cyclohexadiene + H2O <=> 2,4,5-Trichloro-2,5-cyclohexadiene-1-ol + Hydrochloric acid (R05369, EC 3.8.1.5). Catalysed by haloalkane dehalogenase: dhaA (CFBS_2730), CFBS_2425, CFBS_1925.
* 2,4,5-Trichloro-2,5-cyclohexadiene-1-ol => 2,5-Dichloro-2,5-cyclohexadiene-1,4-diol. 2,4,5-Trichloro-2,5-cyclohexadiene-1-ol + H2O <=> 2,5-Dichloro-2,5-cyclohexadiene-1,4-diol + Hydrochloric acid (R05370, EC 3.8.1.5). Catalysed by haloalkane dehalogenase: dhaA, CFBS_2425, CFBS_1925.
* 2,5-Dichloro-carboxymethylenebut-2-en-4-olide => 2,5-Dichloro-4-oxohex-2-enedioate. 2,5-Dichloro-carboxymethylenebut-2-en-4-olide + H2O <=> 2,5-Dichloro-4-oxohex-2-enedioate (R06835, EC 3.1.1.45). Catalysed by carboxymethylenebutenolidase: CFBS_2175, CFBS_2922.
* cis-2-Chloro-4-carboxymethylenebut-2-en-1,4-olide => 2-Chloromaleylacetate. cis-2-Chloro-4-carboxymethylenebut-2-en-1,4-olide + H2O <=> 2-Chloromaleylacetate (R05511, EC 3.1.1.45). Catalysed by carboxymethylenebutenolidase: CFBS_2175, CFBS_2922.
* trans-4-Carboxymethylenebut-2-en-4-olide => 2-Maleylacetate. trans-4-Carboxymethylenebut-2-en-4-olide + H2O <=> 2-Maleylacetate (R06838, EC 3.1.1.45). Catalysed by carboxymethylenebutenolidase: CFBS_2175, CFBS_2922.
* cis-4-Carboxymethylenebut-2-en-4-olide => 2-Maleylacetate. cis-4-Carboxymethylenebut-2-en-4-olide + H2O <=> 2-Maleylacetate (R03893, EC 3.1.1.45). Catalysed by carboxymethylenebutenolidase: CFBS_2175, CFBS_2922.
* Protoanemonin => cis-Acetylacrylate. Protoanemonin + H2O <=> cis-Acetylacrylate (R05510, EC 3.1.1.45). Catalysed by carboxymethylenebutenolidase: CFBS_2175, CFBS_2922.
* beta-1,2,3,4,5,6-Hexachlorocyclohexane => beta-2,3,4,5,6-Pentachlorocyclohexanol. beta-1,2,3,4,5,6-Hexachlorocyclohexane + H2O <=> beta-2,3,4,5,6-Pentachlorocyclohexanol + Hydrochloric acid (R07669, EC 3.8.1.5). Catalysed by haloalkane dehalogenase: dhaA, CFBS_2425, CFBS_1925.
* beta-2,3,4,5,6-Pentachlorocyclohexanol => beta-2,3,5,6-Tetrachloro-1,4-cyclohexanediol. beta-2,3,4,5,6-Pentachlorocyclohexanol + H2O <=> beta-2,3,5,6-Tetrachloro-1,4-cyclohexanediol + Hydrochloric acid (R07670, EC 3.8.1.5). Catalysed by haloalkane dehalogenase: dhaA, CFBS_2425, CFBS_1925.
* 2,3,5-Trichlorodienelactone => 2,3,5-Trichloromaleylacetate. 2,3,5-Trichlorodienelactone + H2O <=> 2,3,5-Trichloromaleylacetate (R09136, EC 3.1.1.45). Catalysed by carboxymethylenebutenolidase: CFBS_2175, CFBS_2922.
